Roseobacter-litoralis-strain-B14 (27410/27410-2020-group-project-group11_-roseobacter): Energy Metabolism
Organism: Roseobacter litoralis
8 reactions and 6 genes.
The model file names no subsystems; reactions are grouped by the subsystem or pathway that their identifiers have in BiGG, VMH, KEGG or MetaCyc, so a group may be only a fragment of its pathway.

1. Quinon:iron(III) oxidoreductase (FERIRDe)
   2 Fe3+ [extracellular space] + Ubiquinol [cytosol] → 2 Fe2+ [extracellular space] + 2 H+ [extracellular space] + Ubiquinone [cytosol]

2. Ferredoxin NADH linked hydrogenase (HYDFDN)
   3 H+ + NADH + Ferredoxin (reduced form 4:2) → 2 H2 + NAD+ + Ferredoxin (oxidized form 4:2)  (cytosol)
   Genes: WP_187430218.1

3. NADH dehydrogenase (NADHDH)
   3 H+ [cytosol] + NADH [cytosol] + Ubiquinone [cytosol] → NAD+ [cytosol] + 2 H+ [extracellular space] + Ubiquinol [cytosol]
   Genes: WP_187430218.1

4. Succinate dehydrogenase cytochrome b (SUCD3)
   FADH2 + Ubiquinone → FAD + Ubiquinol  (cytosol)
   Genes: WP_187431628.1

5. Cytochrome-c oxidase (2 protons translocated) periplasm (CYOO2pp), EC 1.9.3.1
   4 H+ [cytosol] + 0.5 O2 [cytosol] + 2 Ferrocytochrome C [cytosol] → H2O [cytosol] + 2 H+ [periplasm] + 2 Ferricytochrome c [cytosol]
   Genes: WP_187428343.1

6. Menaquinone cytochrome oxidoreductase (periplasmic) 3 proton translocated / 2e- (CYTMQOR3pp)
   H+ [cytosol] + Menaquinol 8 [cytosol] + 2 Ferricytochrome c [cytosol] → Menaquinone 8 [cytosol] + 3 H+ [periplasm] + 2 Ferrocytochrome C [cytosol]
   Genes: WP_187429363.1

7. Formate Dehydrogenase (menaquinone-8) (periplasm) 2 protons (FDH5r2pp), EC 1.2.2.1
   3 H+ [cytosol] + Menaquinone 8 [cytosol] + Formate [periplasm] → Menaquinol 8 [cytosol] + CO2 [periplasm] + 2 H+ [periplasm]
   Genes: WP_187428873.1

8. Periplasmic Cytochromes Intracellular cytochrome electron transfer (proton coupled, 1 H+ in) (PPCCYTC1pp)
   H+ [cytosol] + Ferricytochrome c [cytosol] + Periplasmic cytochromes c type - reduced [periplasm] → H+ [periplasm] + Ferrocytochrome C [cytosol] + Periplasmic cytochromes c type oxidized [periplasm]
   Genes: WP_187428825.1